# Glycolysis / Gluconeogenesis - Azoarcus sp. DN11
KEGG pathway azd00010
Organism: Azoarcus sp. DN11 (Prokaryotes > Bacteria > Betaproteobacteria > Azoarcus)
The steps and any description are KEGG's general ones. This genome's genes are matched to them by orthology.
Class: Metabolism > Carbohydrate metabolism

Glycolysis is the process of converting glucose into pyruvate and generating small amounts of ATP (energy) and NADH (reducing power). It is a central pathway that produces important precursor metabolites: six-carbon compounds of glucose-6P and fructose-6P and three-carbon compounds of glycerone-P, glyceraldehyde-3P, glycerate-3P, phosphoenolpyruvate, and pyruvate. Acetyl-CoA, another important precursor metabolite, is produced by oxidative decarboxylation of pyruvate. When the enzyme genes of this pathway are examined in completely sequenced genomes, the reaction steps of three-carbon compounds from glycerone-P to pyruvate form a conserved core module, which is found in almost all organisms and which sometimes contains operon structures in bacterial genomes. Gluconeogenesis is a synthesis pathway of glucose from noncarbohydrate precursors. It is essentially a reversal of glycolysis with minor variations of alternative paths.

Glycolysis (Embden-Meyerhof pathway), glucose => pyruvate (module M00001, complete in this genome)
1. alpha-D-Glucose => alpha-D-Glucose 6-phosphate. ATP + alpha-D-Glucose <=> ADP + alpha-D-Glucose 6-phosphate (R01786, EC 2.7.1.2). Catalysed by glucokinase: CDA09_08845.
2. alpha-D-Glucose 6-phosphate <=> D-Fructose 6-phosphate (R13199, EC 5.3.1.9). Catalysed by glucose-6-phosphate isomerase: CDA09_08715.
3. D-Fructose 6-phosphate => D-Fructose 1,6-bisphosphate. ATP + D-Fructose 6-phosphate <=> ADP + D-Fructose 1,6-bisphosphate (R00756, EC 2.7.1.11). Catalysed by ATP-dependent phosphofructokinase / diphosphate-dependent phosphofructokinase: CDA09_05970.
4. D-Fructose 1,6-bisphosphate <=> Glycerone phosphate + D-Glyceraldehyde 3-phosphate (R01068, EC 4.1.2.13). Catalysed by fructose-bisphosphate aldolase, class II: CDA09_05130, CDA09_11605.
5. Glycerone phosphate <=> D-Glyceraldehyde 3-phosphate. D-Glyceraldehyde 3-phosphate <=> Glycerone phosphate (R01015, EC 5.3.1.1). Catalysed by triosephosphate isomerase (TIM): CDA09_16245.
6. D-Glyceraldehyde 3-phosphate <=> 3-Phospho-D-glyceroyl phosphate. D-Glyceraldehyde 3-phosphate + Orthophosphate + NAD+ <=> 3-Phospho-D-glyceroyl phosphate + NADH + H+ (R01061, EC 1.2.1.12). Catalysed by glyceraldehyde 3-phosphate dehydrogenase (phosphorylating): gap (CDA09_05160), gap (CDA09_11595).
7. 3-Phospho-D-glyceroyl phosphate <=> 3-Phospho-D-glycerate. ATP + 3-Phospho-D-glycerate <=> ADP + 3-Phospho-D-glyceroyl phosphate (R01512, EC 2.7.2.3). Catalysed by phosphoglycerate kinase: pgk (CDA09_05155), pgk (CDA09_11600).
8. 3-Phospho-D-glycerate <=> 2-Phospho-D-glycerate. 2-Phospho-D-glycerate <=> 3-Phospho-D-glycerate (R01518, EC 5.4.2.11, 5.4.2.12). Catalysed by 2,3-bisphosphoglycerate-dependent phosphoglycerate mutase: gpmA (CDA09_05290); 2,3-bisphosphoglycerate-independent phosphoglycerate mutase: CDA09_22475; 2,3-bisphosphoglycerate-dependent phosphoglycerate mutase: CDA09_05325.
9. 2-Phospho-D-glycerate <=> Phosphoenolpyruvate. 2-Phospho-D-glycerate <=> Phosphoenolpyruvate + H2O (R00658, EC 4.2.1.11). Catalysed by enolase 1/2/3: CDA09_12425.
10. Phosphoenolpyruvate => Pyruvate. ATP + Pyruvate <=> ADP + Phosphoenolpyruvate (R00200, EC 2.7.1.40). Catalysed by pyruvate kinase: pyk (CDA09_05140), pyk (CDA09_06435).

Pyruvate oxidation, pyruvate => acetyl-CoA (module M00307, complete in this genome)
1. Pyruvate + Thiamin diphosphate => 2-(alpha-Hydroxyethyl)thiamine diphosphate. Pyruvate + Thiamin diphosphate <=> 2-(alpha-Hydroxyethyl)thiamine diphosphate + CO2 (R00014, EC 1.2.4.1). Catalysed by pyruvate dehydrogenase E1 component: aceE (CDA09_06910).
2. 2-(alpha-Hydroxyethyl)thiamine diphosphate + Enzyme N6-(lipoyl)lysine <=> [Dihydrolipoyllysine-residue acetyltransferase] S-acetyldihydrolipoyllysine + Thiamin diphosphate (R03270, EC 1.2.4.1). Catalysed by pyruvate dehydrogenase E1 component: aceE.
3. [Dihydrolipoyllysine-residue acetyltransferase] S-acetyldihydrolipoyllysine <=> Acetyl-CoA + Enzyme N6-(dihydrolipoyl)lysine. Acetyl-CoA + Enzyme N6-(dihydrolipoyl)lysine <=> CoA + [Dihydrolipoyllysine-residue acetyltransferase] S-acetyldihydrolipoyllysine (R02569, EC 2.3.1.12). Catalysed by pyruvate dehydrogenase E2 component (dihydrolipoyllysine-residue acetyltransferase): aceF (CDA09_06905), CDA09_18560.
Alternative to steps 1-3: Pyruvate => Acetyl-CoA. Pyruvate + CoA + NAD+ <=> Acetyl-CoA + CO2 + NADH + H+ (R00209, EC 1.2.1.104). Catalysed by pyruvate dehydrogenase E1 component: aceE; dihydrolipoyl dehydrogenase: lpdA (CDA09_06900), lpdA (CDA09_13180); pyruvate dehydrogenase E2 component (dihydrolipoyllysine-residue acetyltransferase): aceF, CDA09_18560. Alternatively: 2 Reduced ferredoxin + Acetyl-CoA + CO2 + 2 H+ <=> 2 Oxidized ferredoxin + Pyruvate + CoA (R01196, EC 1.2.7.11). Catalysed by 2-oxoglutarate/2-oxoacid ferredoxin oxidoreductase subunit alpha: CDA09_15545, CDA09_08650, CDA09_21760; 2-oxoglutarate/2-oxoacid ferredoxin oxidoreductase subunit beta: CDA09_15540, CDA09_08655, CDA09_21755.
4. Enzyme N6-(dihydrolipoyl)lysine <=> Enzyme N6-(lipoyl)lysine. Enzyme N6-(dihydrolipoyl)lysine + NAD+ <=> Enzyme N6-(lipoyl)lysine + NADH + H+ (R07618, EC 1.8.1.4). Catalysed by dihydrolipoyl dehydrogenase: lpdA.

Further reactions
D-Fructose 1,6-bisphosphate => D-Fructose 6-phosphate. D-Fructose 1,6-bisphosphate + H2O <=> D-Fructose 6-phosphate + Orthophosphate (R00762, EC 3.1.3.11). Catalysed by fructose-1,6-bisphosphatase I / sedoheptulose-1,7-bisphosphatase: CDA09_11580; fructose-1,6-bisphosphatase I: CDA09_04660.
beta-D-Glucose => beta-D-Glucose 6-phosphate. ATP + beta-D-Glucose <=> ADP + beta-D-Glucose 6-phosphate (R01600, EC 2.7.1.2). Catalysed by glucokinase: CDA09_08845.
alpha-D-Glucose 6-phosphate <=> beta-D-Glucose 6-phosphate (R02739, EC 5.1.3.15, 5.3.1.9). Catalysed by glucose-6-phosphate 1-epimerase: CDA09_14505; glucose-6-phosphate isomerase: CDA09_08715.
alpha-D-Glucose 6-phosphate <=> beta-D-Fructose 6-phosphate (R02740, EC 5.3.1.9). Catalysed by glucose-6-phosphate isomerase: CDA09_08715.
D-Fructose 6-phosphate <=> D-Fructose 1,6-bisphosphate. Diphosphate + D-Fructose 6-phosphate <=> Orthophosphate + D-Fructose 1,6-bisphosphate (R00764, EC 2.7.1.90). Catalysed by ATP-dependent phosphofructokinase / diphosphate-dependent phosphofructokinase: CDA09_05970.
Pyruvate <=> Phosphoenolpyruvate. ATP + Pyruvate + H2O <=> AMP + Phosphoenolpyruvate + Orthophosphate (R00199, EC 2.7.9.2). Catalysed by pyruvate, water dikinase: CDA09_12520.
Acetate => Acetyl-CoA. ATP + Acetate + CoA <=> AMP + Diphosphate + Acetyl-CoA (R00235, EC 6.2.1.1). Catalysed by acetyl-CoA synthetase: CDA09_19330, CDA09_04585, acs (CDA09_08930).
Acetaldehyde <=> Acetate. Acetaldehyde + NAD+ + H2O <=> Acetate + NADH + H+ (R00710, EC 1.2.1.3). Catalysed by aldehyde dehydrogenase (NAD+): CDA09_09115, CDA09_06605.
Acetaldehyde <=> Acetate. Acetaldehyde + NADP+ + H2O <=> Acetate + NADPH + H+ (R00711, EC 1.2.1.-). Catalysed by aldehyde dehydrogenase: CDA09_07940.
Ethanol <=> Acetaldehyde. Ethanol + NAD+ <=> Acetaldehyde + NADH + H+ (R00754, EC 1.1.1.1). Catalysed by S-(hydroxymethyl)glutathione dehydrogenase / alcohol dehydrogenase: CDA09_09120.
D-Glucose 1-phosphate <=> alpha-D-Glucose 6-phosphate (R00959, EC 5.4.2.2). Catalysed by phosphomannomutase / phosphoglucomutase: CDA09_05385.
Ethanol <=> Acetaldehyde. Ethanol + 2 Ferricytochrome c <=> 2 Ferrocytochrome c + Acetaldehyde + 2 H+ (R05198, EC 1.1.2.8). Catalysed by alcohol dehydrogenase (cytochrome c): CDA09_07845, CDA09_04765, CDA09_18620.

Modules complete in this genome
Glycolysis, core module involving three-carbon compounds (M00002)
Glycolysis (Embden-Meyerhof pathway), glucose => pyruvate (M00001)
Pyruvate oxidation, pyruvate => acetyl-CoA (M00307)
